ModelinRefCondition_dgdg183_9_12_15_c (bgoli/cbmpy-dev): Arginine and proline metabolism
Organism: an organism or community that the file does not name
34 reactions.
The model file names no subsystems; reactions are grouped by the subsystem or pathway that their identifiers have in BiGG, VMH, KEGG or MetaCyc, so a group may be only a fragment of its pathway.

reaction | equation | compartment | EC | gene rule | PMID
L-hydroxyproline reductase (NADP) | 2 H+ + NADPH + L-1-Pyrroline-3-hydroxy-5-carboxylate <=> NADP+ + trans-4-Hydroxy-L-proline | cytosol | 1.5.1.12, 1.5.1.2 | - | -
L-hydroxyproline reductase (NAD) | 2 H+ + NADH + L-1-Pyrroline-3-hydroxy-5-carboxylate <=> NAD+ + trans-4-Hydroxy-L-proline | cytosol | 1.5.1.12, 1.5.1.2 | - | -
L-Proline,2-oxoglutarate:oxygen oxidoreductase (4-hydroxylating) (ER) | O2 + L-Proline + 2-Oxoglutarate <=> Succinate + CO2 + trans-4-Hydroxy-L-proline | cytosol | 1.14.11, 1.14.11.2 | - | -
Carbamate kinase | ATP + CO2 + Ammonium => ADP + 2 H+ + Carbamoyl phosphate | cytosol | - | - | -
ornithine carbamoyltransferase | Carbamoyl phosphate + Ornithine <=> H+ + Phosphate + L-Citrulline | cytosol | 2.1.3.3 | - | -
argininosuccinate synthase | ATP + L-Aspartate + L-Citrulline => H+ + Diphosphate + AMP + N(omega)-(L-Arginino)succinate | cytosol | 6.3.4.5 | - | -
argininosuccinate lyase | N(omega)-(L-Arginino)succinate <=> Fumarate + L-Arginine | cytosol | 4.3.2.1 | - | -
arginine decarboxylase | H+ + L-Arginine => CO2 + Agmatine | cytosol | 4.1.1.19 | - | -
agmatinase | H2O + Agmatine => Putrescine + Urea | cytosol | 3.5.3.11 | - | -
spermidine synthase | Putrescine + S-Adenosylmethioninamine => H+ + 5-Methylthioadenosine + Spermidine | cytosol | 2.5.1.16 | - | -
5'-methylthioadenosine phosphorylase | Phosphate + 5-Methylthioadenosine => Adenine + 5-Methylthio-5-deoxy-D-ribose 1-phosphate | cytosol | 2.4.2.28 | - | -
5-methylthioribose-1-phosphate isomerase | 5-Methylthio-5-deoxy-D-ribose 1-phosphate => 5-Methylthio-5-deoxy-D-ribulose 1-phosphate | cytosol | 5.3.1.23 | - | -
amidase | H2O + 4-Guanidinobutanamide => Ammonium + 4-Guanidinobutanoate | cytosol | 3.5.1.4 | - | -
4 Guanidinobutanoate | 4-Guanidinobutanal + NAD+ + H2O <=> 4-Guanidinobutanoate + NADH + H+ | cytosol | 1.2.1.54 | - | -
4-Guanidinobutanoate amidinohydrolase | 4-Guanidinobutanoate + H2O => 4-Aminobutanoate + Urea | cytosol | 3.5.3.7 | - | -
4-aminobutyrate transaminase | 4-Aminobutanoate + 2-Oxoglutarate => L-Glutamate + Succinic semialdehyde | cytosol | 2.6.1.19 | - | -
N-acetylglutamate synthase | Acetyl-CoA + L-Glutamate => H+ + N-Acetyl-L-glutamate + CoA | cytosol | 2.3.1.1 | - | -
acetylglutamate kinase | ATP + N-Acetyl-L-glutamate => ADP + N-Acetyl-L-glutamyl 5-phosphate | cytosol | 2.7.2.8 | - | -
N-acetyl-g-glutamyl-phosphate reductase | NADP+ + Phosphate + N-Acetyl-L-glutamate 5-semialdehyde <=> H+ + NADPH + N-Acetyl-L-glutamyl 5-phosphate | cytosol | 1.2.1.38 | - | -
acetylornithine transaminase | N2-Acetyl-L-ornithine + 2-Oxoglutarate <=> L-Glutamate + N-Acetyl-L-glutamate 5-semialdehyde | cytosol | 2.6.1.11 | - | -
glutamate 5-kinase | ATP + L-Glutamate => ADP + L-Glutamate 5-phosphate | cytosol | 2.7.2.11 | - | -
glutamate-5-semialdehyde dehydrogenase | H+ + NADPH + L-Glutamate 5-phosphate => NADP+ + Phosphate + L-Glutamate 5-semialdehyde | cytosol | 1.2.1.41 | - | -
L-glutamate 5-semialdehyde dehydratase (spontaneous) | L-Glutamate 5-semialdehyde => H+ + H2O + 1-Pyrroline-5-carboxylate | cytosol | - | - | -
pyrroline-5-carboxylate reductase(nadph) | 2 H+ + NADPH + 1-Pyrroline-5-carboxylate => NADP+ + L-Proline | cytosol | 1.5.1.2 | - | -
Proline dehydrogenase | FAD [cytosol] + L-Proline [cytosol] => H+ [cytosol] + FADH2 [extracellular space] + 1-Pyrroline-5-carboxylate [cytosol] | several | 1.5.-.-, 1.5.99.8 | - | -
1-pyrroline-5-carboxylate dehydrogenase | NAD+ + 2 H2O + 1-Pyrroline-5-carboxylate => H+ + NADH + L-Glutamate | cytosol | 1.2.1.88, 1.5.1.12 | - | -
pyrroline-5-carboxylate reductase(nadh) | 2 H+ + NADH + 1-Pyrroline-5-carboxylate => NAD+ + L-Proline | cytosol | 1.5.1.2, 1.5.99.8 | - | -
N4-Acetylaminobutanal_NAD+ oxidoreductase | NAD+ + H2O + N4-Acetylaminobutanal => 2 H+ + NADH + 4-Acetamidobutanoate | cytosol | 1.2.1.3 | - | -
ornithine transaminase | 2-Oxoglutarate + Ornithine => L-Glutamate + L-Glutamate 5-semialdehyde | cytosol | 2.6.1.13 | - | -
Aminobutyraldehyde dehydrogenase | NAD+ + H2O + 4-Aminobutanal => 2 H+ + NADH + 4-Aminobutanoate | cytosol | 1.2.1.-, 1.2.1.19, 1.2.1.3 | - | -
adenosylmethionine decarboxylase | H+ + S-Adenosyl-L-methionine => CO2 + S-Adenosylmethioninamine | cytosol | 4.1.1.50 | - | -
carbamoyl-phosphate synthase (glutamine-hydrolysing) | 2 ATP + H2O + Bicarbonate + L-Glutamine => 2 ADP + 2 H+ + Phosphate + L-Glutamate + Carbamoyl phosphate | cytosol | 6.3.5.5 | - | -
L-1-pyrroline-3-hydroxy-5-carboxylate dehydrogenase | NAD+ + 2 H2O + L-1-Pyrroline-3-hydroxy-5-carboxylate => H+ + NADH + L-erythro-4-Hydroxyglutamate | cytosol | 1.2.1.88, 1.5.1, 1.5.1.12 | - | -
L-erythro-4-Hydroxyglutamate_2-oxoglutarate aminotransferase | 2-Oxoglutarate + L-erythro-4-Hydroxyglutamate => L-Glutamate + 4-Hydroxy-2-oxoglutarate | cytosol | 2.6.1.23 | - | -